Pyruvate metabolism in Homo sapiens
Subsystem of iPSC_DA (opencobra/cobratoolbox), a genome-scale metabolic model of Homo sapiens. It holds 10 reactions and 10 genes.

reaction | equation | compartment | EC | gene rule | PMID
GLYOXm: Hydroxyacylglutathione Hydrolase, Mitochondrial | H2O + (R)-S-Lactoylglutathionate → H+ + (R)-Lactate + Reduced Glutathione | mitochondrion | 3.1.2.6 | HAGH | -
LDH_Lm: L-Lactate Dehydrogenase | NAD+ + (S)-Lactate ⇌ H+ + NADH + Pyruvate | mitochondrion | 1.1.1.27 | (LDHA) or (LDHB) or (LDHD) | -
PCm: Pyruvate Carboxylase | Pyruvate + ATP + Bicarbonate → H+ + ADP + Orthophosphate + Oxaloacetate | mitochondrion | 6.4.1.1 | (PC) or (PC) | -
L_LACDcm: L-Lactate Dehydrogenase, Cytosolic/Mitochondrial | 2 Ferricytochrome C [mitochondrion] + (S)-Lactate [cytosol] → 2 H+ [cytosol] + Pyruvate [cytosol] + 2 Ferrocytochrome C [mitochondrion] | several | - | CYB5D1 | -
ME2m: Malic Enzyme (NADP), Mitochondrial | NADP+ + (S)-Malate → NADPH + CO2 + Pyruvate | mitochondrion | 1.1.1.40 | (ME2) or (ME3) | -
MGSA2: Methyglyoxylate Synthase 2 (from G3P) | Glyceraldehyde 3-Phosphate → Orthophosphate + Methylglyoxal | cytosol | - | - | -
LGTHL: Lactoylglutathione Lyase | Methylglyoxal + Reduced Glutathione → (R)-S-Lactoylglutathionate | cytosol | 4.4.1.5 | GLO1 | -
GLYOX: Hydroxyacylglutathione Hydrolase | H2O + (R)-S-Lactoylglutathionate → H+ + Reduced Glutathione + (R)-Lactate | cytosol | 3.1.2.6 | (HAGH) or (HAGHL) or (HAGHL) | -
HMR_3859: (R)-Lactate:Ferricytochrome-C 2-Oxidoreductase | 2 Ferricytochrome C [mitochondrion] + (R)-Lactate [cytosol] → 2 H+ [cytosol] + Pyruvate [cytosol] + 2 Ferrocytochrome C [mitochondrion] | several | - | LDHD or CYB5D1 | -
r0818: Transport Reaction | Deoxyuridine-5?-Monophosphate [mitochondrion] → Deoxyuridine-5?-Monophosphate [cytosol] | several | - | - | -

Genes: HAGH, LDHA, LDHB, LDHD, CYB5D1, ME2, ME3, PC, HAGHL, GLO1